Pathway: Metabolic pathways - Borrelia recurrentis (part 1 of 2)
KEGG pathway bre01100
Organism: Borrelia recurrentis (Prokaryotes > Bacteria > Spirochaetota > Borrelia)
The steps and any description are KEGG's general ones. This genome's genes are matched to them by orthology.
Class: Pathway map

## Deoxyribonucleotide biosynthesis, ADP/GDP/CDP/UDP => dATP/dGTP/dCTP/dUTP (module M00053, complete in this genome)
(1) ADP <=> dADP. dADP + Thioredoxin disulfide + H2O <=> Thioredoxin + ADP (R02017, EC 1.17.4.1). Catalysed by ribonucleoside-diphosphate reductase alpha chain: nrdE (BRE_1046); ribonucleoside-diphosphate reductase beta chain: nrdF (BRE_1045).
(2) dADP <=> dATP. ATP + dADP <=> ADP + dATP (R01137, EC 2.7.4.6). Catalysed by nucleoside-diphosphate kinase: ndk (BRE_469).
(3) New starting compound: GDP <=> dGDP. dGDP + Thioredoxin disulfide + H2O <=> GDP + Thioredoxin (R02019, EC 1.17.4.1). Catalysed by ribonucleoside-diphosphate reductase alpha chain: nrdE; ribonucleoside-diphosphate reductase beta chain: nrdF.
(4) dGDP <=> dGTP. ATP + dGDP <=> ADP + dGTP (R01857, EC 2.7.4.6). Catalysed by nucleoside-diphosphate kinase: ndk.
(5) New starting compound: CDP <=> dCDP. dCDP + Thioredoxin disulfide + H2O <=> Thioredoxin + CDP (R02024, EC 1.17.4.1). Catalysed by ribonucleoside-diphosphate reductase alpha chain: nrdE; ribonucleoside-diphosphate reductase beta chain: nrdF.
(6) dCDP <=> dCTP. ATP + dCDP <=> ADP + dCTP (R02326, EC 2.7.4.6). Catalysed by nucleoside-diphosphate kinase: ndk.
(7) New starting compound: UDP <=> dUDP. dUDP + Thioredoxin disulfide + H2O <=> Thioredoxin + UDP (R02018, EC 1.17.4.1). Catalysed by ribonucleoside-diphosphate reductase alpha chain: nrdE; ribonucleoside-diphosphate reductase beta chain: nrdF.
(8) dUDP <=> dUTP. ATP + dUDP <=> ADP + dUTP (R02331, EC 2.7.4.6). Catalysed by nucleoside-diphosphate kinase: ndk.

## Glycolysis, core module involving three-carbon compounds (module M00002, complete in this genome)
(1) Glycerone phosphate <=> D-Glyceraldehyde 3-phosphate. D-Glyceraldehyde 3-phosphate <=> Glycerone phosphate (R01015, EC 5.3.1.1). Catalysed by triosephosphate isomerase (TIM): tpi (BRE_58).
(2) D-Glyceraldehyde 3-phosphate <=> 3-Phospho-D-glyceroyl phosphate. D-Glyceraldehyde 3-phosphate + Orthophosphate + NAD+ <=> 3-Phospho-D-glyceroyl phosphate + NADH + H+ (R01061, EC 1.2.1.12). Catalysed by glyceraldehyde 3-phosphate dehydrogenase (phosphorylating): gap (BRE_60).
(3) 3-Phospho-D-glyceroyl phosphate <=> 3-Phospho-D-glycerate. ATP + 3-Phospho-D-glycerate <=> ADP + 3-Phospho-D-glyceroyl phosphate (R01512, EC 2.7.2.3). Catalysed by phosphoglycerate kinase: pgk (BRE_59).
(4) 3-Phospho-D-glycerate <=> 2-Phospho-D-glycerate. 2-Phospho-D-glycerate <=> 3-Phospho-D-glycerate (R01518, EC 5.4.2.11). Catalysed by 2,3-bisphosphoglycerate-dependent phosphoglycerate mutase: gpmA (BRE_664).
(5) 2-Phospho-D-glycerate <=> Phosphoenolpyruvate. 2-Phospho-D-glycerate <=> Phosphoenolpyruvate + H2O (R00658, EC 4.2.1.11). Catalysed by enolase 1/2/3: eno (BRE_340).
(6) Phosphoenolpyruvate <=> Pyruvate. ATP + Pyruvate <=> ADP + Phosphoenolpyruvate (R00200, EC 2.7.1.40). Catalysed by pyruvate kinase: pyk (BRE_351).

## Pyrimidine ribonucleotide biosynthesis, UMP => UDP/UTP,CDP/CTP (module M00052, complete in this genome)
(1) UMP <=> UDP. ATP + UMP <=> ADP + UDP (R00158, EC 2.7.4.22). Catalysed by uridylate kinase: smbA (BRE_578).
(2) UDP <=> UTP. ATP + UDP <=> ADP + UTP (R00156, EC 2.7.4.6). Catalysed by nucleoside-diphosphate kinase: ndk.
(3) UTP <=> CTP. ATP + UTP + Ammonia <=> ADP + Orthophosphate + CTP (R00571, EC 6.3.4.2). Catalysed by CTP synthase: pyrG (BRE_582). Alternatively: ATP + UTP + L-Glutamine + H2O <=> ADP + Orthophosphate + CTP + L-Glutamate (R00573, EC 6.3.4.2). Catalysed by CTP synthase: pyrG.
(4) CTP <=> CDP. ATP + CDP <=> ADP + CTP (R00570, EC 2.7.4.6). Catalysed by nucleoside-diphosphate kinase: ndk.

## Pentose phosphate pathway, oxidative phase, glucose-6P => ribulose-5P (module M00006, complete in this genome)
(1) beta-D-Glucose 6-phosphate <=> D-Glucono-1,5-lactone 6-phosphate. beta-D-Glucose 6-phosphate + NADP+ <=> D-Glucono-1,5-lactone 6-phosphate + NADPH + H+ (R02736, EC 1.1.1.363, 1.1.1.49). Catalysed by glucose-6-phosphate 1-dehydrogenase: zwf (BRE_643). Alternatively: beta-D-Glucose 6-phosphate + NAD+ <=> D-Glucono-1,5-lactone 6-phosphate + NADH + H+ (R10907, EC 1.1.1.363). Catalysed by glucose-6-phosphate 1-dehydrogenase: zwf.
(2) D-Glucono-1,5-lactone 6-phosphate <=> 6-Phospho-D-gluconate. D-Glucono-1,5-lactone 6-phosphate + H2O <=> 6-Phospho-D-gluconate (R02035, EC 3.1.1.31). Catalysed by 6-phosphogluconolactonase: pgl (BRE_222).
(3) 6-Phospho-D-gluconate <=> D-Ribulose 5-phosphate. 6-Phospho-D-gluconate + NADP+ <=> D-Ribulose 5-phosphate + CO2 + NADPH + H+ (R01528, EC 1.1.1.44). Catalysed by 6-phosphogluconate dehydrogenase: gnd (BRE_566). Alternatively: 6-Phospho-D-gluconate + NAD+ <=> D-Ribulose 5-phosphate + CO2 + NADH + H+ (R10221, EC 1.1.1.343). Catalysed by 6-phosphogluconate dehydrogenase: gnd.

## Coenzyme A biosynthesis, pantothenate => CoA (module M00120, complete in this genome)
(1) Pantothenate <=> D-4'-Phosphopantothenate. ATP + Pantothenate <=> ADP + D-4'-Phosphopantothenate (R03018, EC 2.7.1.33). Catalysed by type III pantothenate kinase: BRE_529.
(2) D-4'-Phosphopantothenate <=> (R)-4'-Phosphopantothenoyl-L-cysteine. CTP + D-4'-Phosphopantothenate + L-Cysteine <=> CMP + Diphosphate + (R)-4'-Phosphopantothenoyl-L-cysteine (R04231, EC 6.3.2.5). Catalysed by phosphopantothenoylcysteine decarboxylase / phosphopantothenate---cysteine ligase: dfp (BRE_823).
(3) (R)-4'-Phosphopantothenoyl-L-cysteine <=> Pantetheine 4'-phosphate. (R)-4'-Phosphopantothenoyl-L-cysteine <=> Pantetheine 4'-phosphate + CO2 (R03269, EC 4.1.1.36). Catalysed by phosphopantothenoylcysteine decarboxylase / phosphopantothenate---cysteine ligase: dfp.
(4) Pantetheine 4'-phosphate <=> Dephospho-CoA. ATP + Pantetheine 4'-phosphate <=> Diphosphate + Dephospho-CoA (R03035, EC 2.7.7.3). Catalysed by pantetheine-phosphate adenylyltransferase: kdtB (BRE_707).
(5) Dephospho-CoA <=> CoA. ATP + Dephospho-CoA <=> ADP + CoA (R00130, EC 2.7.1.24). Catalysed by dephospho-CoA kinase: coaE (BRE_552).

## Adenine ribonucleotide biosynthesis, IMP => ADP,ATP (module M00049, complete in this genome)
(1) IMP <=> N6-(1,2-Dicarboxyethyl)-AMP. GTP + IMP + L-Aspartate <=> GDP + Orthophosphate + N6-(1,2-Dicarboxyethyl)-AMP (R01135, EC 6.3.4.4). Catalysed by adenylosuccinate synthase: purA (BRE_423).
(2) N6-(1,2-Dicarboxyethyl)-AMP <=> AMP. N6-(1,2-Dicarboxyethyl)-AMP <=> Fumarate + AMP (R01083, EC 4.3.2.2). Catalysed by adenylosuccinate lyase: purB (BRE_424).
(3) AMP <=> ADP. ATP + AMP <=> 2 ADP (R00127, EC 2.7.4.3). Catalysed by adenylate kinase: adk (BRE_415).
(4) ADP <=> ATP. ATP + NDP <=> ADP + Nucleoside triphosphate (R00331, EC 2.7.4.6). Catalysed by nucleoside-diphosphate kinase: ndk.

## Phosphate acetyltransferase-acetate kinase pathway, acetyl-CoA => acetate (module M00579, complete in this genome)
(1) Acetyl-CoA <=> Acetyl phosphate. Acetyl-CoA + Orthophosphate <=> CoA + Acetyl phosphate (R00230, EC 2.3.1.8). Catalysed by phosphate acetyltransferase: pta (BRE_593).
(2) Acetyl phosphate <=> Acetate. ATP + Acetate <=> ADP + Acetyl phosphate (R00315, EC 2.7.2.1). Catalysed by acetate kinase: ackA (BRE_629).

## Glycolysis (Embden-Meyerhof pathway), glucose => pyruvate (module M00001, partly present)
(1) alpha-D-Glucose <=> alpha-D-Glucose 6-phosphate. Reaction R01786 or R02189 or R09085. No gene is listed for this step.
(2) alpha-D-Glucose 6-phosphate <=> D-Fructose 6-phosphate (R13199, EC 5.3.1.9). Catalysed by glucose-6-phosphate isomerase: pgi (BRE_736).
(3) D-Fructose 6-phosphate <=> D-Fructose 1,6-bisphosphate. ATP + D-Fructose 6-phosphate <=> ADP + D-Fructose 1,6-bisphosphate (R00756, EC 2.7.1.11). Catalysed by 6-phosphofructokinase 1: pfk (BRE_733).
(4) D-Fructose 1,6-bisphosphate <=> Glycerone phosphate + D-Glyceraldehyde 3-phosphate (R01068, EC 4.1.2.13). Catalysed by fructose-bisphosphate aldolase, class II: fba (BRE_446).
(5) Glycerone phosphate <=> D-Glyceraldehyde 3-phosphate. Reaction R01015 (tpi), as in step 1 of module M00002.
(6) D-Glyceraldehyde 3-phosphate <=> 3-Phospho-D-glyceroyl phosphate. Reaction R01061 (gap), as in step 2 of module M00002.
(7) 3-Phospho-D-glyceroyl phosphate <=> 3-Phospho-D-glycerate. Reaction R01512 (pgk), as in step 3 of module M00002.
(8) 3-Phospho-D-glycerate <=> 2-Phospho-D-glycerate. Reaction R01518 (gpmA), as in step 4 of module M00002.
(9) 2-Phospho-D-glycerate <=> Phosphoenolpyruvate. Reaction R00658 (eno), as in step 5 of module M00002.
(10) Phosphoenolpyruvate <=> Pyruvate. Reaction R00200 (pyk), as in step 6 of module M00002.

## Pentose phosphate pathway (Pentose phosphate cycle) (module M00004, partly present)
(1) beta-D-Glucose 6-phosphate <=> D-Glucono-1,5-lactone 6-phosphate. Reaction R02736 (zwf), as in step 1 of module M00006. Alternatively: Reaction R10907 (zwf), as in step 1 of module M00006.
(2) D-Glucono-1,5-lactone 6-phosphate <=> 6-Phospho-D-gluconate. Reaction R02035 (pgl), as in step 2 of module M00006.
(3) 6-Phospho-D-gluconate <=> D-Ribulose 5-phosphate. Reaction R01528 (gnd), as in step 3 of module M00006. Alternatively: Reaction R10221 (gnd), as in step 3 of module M00006.
(4) D-Ribulose 5-phosphate <=> D-Xylulose 5-phosphate. Reaction R01529. No gene is listed for this step.
(5) From the product of step 3: D-Ribulose 5-phosphate <=> D-Ribose 5-phosphate. D-Ribose 5-phosphate <=> D-Ribulose 5-phosphate (R01056, EC 5.3.1.6). Catalysed by ribose 5-phosphate isomerase A: rpi (BRE_663).
(6) D-Ribose 5-phosphate + D-Xylulose 5-phosphate <=> Sedoheptulose 7-phosphate + D-Glyceraldehyde 3-phosphate. Reaction R01641. No gene is listed for this step.
(7) Sedoheptulose 7-phosphate + D-Glyceraldehyde 3-phosphate <=> D-Erythrose 4-phosphate + D-Fructose 6-phosphate. Reaction R08575. No gene is listed for this step.
(8) D-Erythrose 4-phosphate + D-Xylulose 5-phosphate <=> D-Fructose 6-phosphate + D-Glyceraldehyde 3-phosphate. Reaction R01067. No gene is listed for this step.
(9) D-Fructose 6-phosphate <=> alpha-D-Glucose 6-phosphate. Reaction R13199 (pgi), as in step 2 of module M00001.
(10) alpha-D-Glucose 6-phosphate <=> beta-D-Glucose 6-phosphate (R02739, EC 5.3.1.9). Catalysed by glucose-6-phosphate isomerase: pgi.

## C5 isoprenoid biosynthesis, mevalonate pathway (module M00095, partly present)
(1) Acetyl-CoA <=> Acetoacetyl-CoA. 2 Acetyl-CoA <=> CoA + Acetoacetyl-CoA (R00238, EC 2.3.1.9). Catalysed by acetyl-CoA C-acetyltransferase: fadA (BRE_111).
(2) Acetoacetyl-CoA + Acetyl-CoA <=> (S)-3-Hydroxy-3-methylglutaryl-CoA. (S)-3-Hydroxy-3-methylglutaryl-CoA + CoA <=> Acetyl-CoA + H2O + Acetoacetyl-CoA (R01978, EC 2.3.3.10). Catalysed by hydroxymethylglutaryl-CoA synthase: BRE_689.
(3) (S)-3-Hydroxy-3-methylglutaryl-CoA <=> (R)-Mevalonate. Reaction R02082. No gene is listed for this step.
(4) (R)-Mevalonate <=> (R)-5-Phosphomevalonate. ATP + (R)-Mevalonate <=> ADP + (R)-5-Phosphomevalonate (R02245, EC 2.7.1.36). Catalysed by mevalonate kinase: mvaK (BRE_694).
(5) (R)-5-Phosphomevalonate <=> (R)-5-Diphosphomevalonate. ATP + (R)-5-Phosphomevalonate <=> ADP + (R)-5-Diphosphomevalonate (R03245, EC 2.7.4.2). Catalysed by phosphomevalonate kinase: BRE_693.
(6) (R)-5-Diphosphomevalonate <=> Isopentenyl diphosphate. ATP + (R)-5-Diphosphomevalonate <=> ADP + Orthophosphate + Isopentenyl diphosphate + CO2 (R01121, EC 4.1.1.33). Catalysed by diphosphomevalonate decarboxylase: mvaD (BRE_692).
(7) Isopentenyl diphosphate <=> Dimethylallyl diphosphate (R01123, EC 5.3.3.2). Catalysed by isopentenyl-diphosphate Delta-isomerase: BRE_690.

## Pyrimidine deoxyribonucleotide biosynthesis, UDP => dTTP (module M00938, partly present)
(1) UDP <=> dUDP. Reaction R02018 (nrdE, nrdF), as in step 7 of module M00053.
(2) dUDP <=> dUTP. Reaction R02331 (ndk), as in step 8 of module M00053.
(3) dUTP <=> dUMP. Reaction R02100. No gene is listed for this step.
(4) dUMP <=> dTMP. 5,10-Methylenetetrahydrofolate + dUMP + NADPH + H+ <=> Tetrahydrofolate + dTMP + NADP+ (R06613, EC 2.1.1.148). Catalysed by thymidylate synthase (FAD): BRE_1048, thy1 (BRE_3005).
(5) dTMP <=> dTDP. ATP + dTMP <=> ADP + dTDP (R02094, EC 2.7.4.9). Catalysed by dTMP kinase: tmk (BRE_803).
(6) dTDP <=> dTTP. ATP + dTDP <=> ADP + dTTP (R02093, EC 2.7.4.6). Catalysed by nucleoside-diphosphate kinase: ndk.

## Guanine ribonucleotide biosynthesis, IMP => GDP,GTP (module M00050, partly present)
(1) IMP <=> Xanthosine 5'-phosphate. IMP + NAD+ + H2O <=> Xanthosine 5'-phosphate + NADH + H+ (R01130, EC 1.1.1.205). Catalysed by IMP dehydrogenase: BRE_1109.
(2) Xanthosine 5'-phosphate <=> GMP. ATP + Xanthosine 5'-phosphate + Ammonia <=> AMP + Diphosphate + GMP (R01230, EC 6.3.5.2). Catalysed by GMP synthase (glutamine-hydrolysing): guaA (BRE_1108). Alternatively: ATP + Xanthosine 5'-phosphate + L-Glutamine + H2O <=> AMP + Diphosphate + GMP + L-Glutamate (R01231, EC 6.3.5.2). Catalysed by GMP synthase (glutamine-hydrolysing): guaA.
(3) GMP <=> GDP. Reaction R00332. No gene is listed for this step.
(4) GDP <=> GTP. ATP + GDP <=> ADP + GTP (R00330, EC 2.7.4.6). Catalysed by nucleoside-diphosphate kinase: ndk.

## C1-unit interconversion, prokaryotes (module M00140, partly present)
(1) Tetrahydrofolate <=> 5,10-Methylenetetrahydrofolate. 5,10-Methylenetetrahydrofolate + Glycine + H2O <=> Tetrahydrofolate + L-Serine (R00945, EC 2.1.2.1). Catalysed by glycine hydroxymethyltransferase: glyA (BRE_605).
(2) 5,10-Methylenetetrahydrofolate <=> 5,10-Methenyltetrahydrofolate. 5,10-Methylenetetrahydrofolate + NADP+ <=> 5,10-Methenyltetrahydrofolate + NADPH (R01220, EC 1.5.1.5). Catalysed by methylenetetrahydrofolate dehydrogenase (NADP+) / methenyltetrahydrofolate cyclohydrolase: folD (BRE_30).
(3) 5,10-Methenyltetrahydrofolate <=> 10-Formyltetrahydrofolate. 5,10-Methenyltetrahydrofolate + H2O <=> 10-Formyltetrahydrofolate + H+ (R01655, EC 3.5.4.9). Catalysed by methylenetetrahydrofolate dehydrogenase (NADP+) / methenyltetrahydrofolate cyclohydrolase: folD.
(4) 10-Formyltetrahydrofolate <=> Tetrahydrofolate. Reaction R00943. No gene is listed for this step.

## Cysteine biosynthesis, methionine => cysteine (module M00609, partly present)
(1) L-Methionine <=> S-Adenosyl-L-methionine. Orthophosphate + Diphosphate + S-Adenosyl-L-methionine <=> ATP + L-Methionine + H2O (R00177, EC 2.5.1.6). Catalysed by S-adenosylmethionine synthetase: metK (BRE_375).
(2) S-Adenosyl-L-methionine <=> S-Adenosyl-L-homocysteine. Reaction R10404. No gene is listed for this step.
(3) S-Adenosyl-L-homocysteine <=> S-Ribosyl-L-homocysteine. S-Adenosyl-L-homocysteine + H2O <=> S-Ribosyl-L-homocysteine + Adenine (R00194, EC 3.2.2.9). Catalysed by adenosylhomocysteine nucleosidase: pfs-1 (BRE_374).
(4) S-Ribosyl-L-homocysteine <=> L-Homocysteine. S-Ribosyl-L-homocysteine <=> (S)-4,5-Dihydroxypentane-2,3-dione + L-Homocysteine (R01291, EC 4.4.1.21). Catalysed by S-ribosylhomocysteine lyase: BRE_376.
(5) L-Homocysteine <=> L-Cystathionine. Reaction R10305. No gene is listed for this step.
(6) L-Cystathionine <=> L-Cysteine. Reaction R01001. No gene is listed for this step.

## UDP-Glc biosynthesis, Glc => UDP-Glc (module M00549, partly present)
(1) alpha-D-Glucose <=> alpha-D-Glucose 6-phosphate. Reaction R01786 or R02189. No gene is listed for this step.
(2) alpha-D-Glucose 6-phosphate <=> D-Glucose 1-phosphate. D-Glucose 1-phosphate <=> alpha-D-Glucose 6-phosphate (R00959, EC 5.4.2.2). Catalysed by phosphoglucomutase: femD (BRE_9).
(3) D-Glucose 1-phosphate <=> UDP-glucose. UTP + D-Glucose 1-phosphate <=> Diphosphate + UDP-glucose (R00289, EC 2.7.7.9). Catalysed by UTP--glucose-1-phosphate uridylyltransferase: gtaB (BRE_206), BRE_8.

## GDP-Man biosynthesis, Fru-6P => GDP-Man (module M01000, partly present)
(1) D-Fructose 6-phosphate <=> D-Mannose 6-phosphate. D-Mannose 6-phosphate <=> D-Fructose 6-phosphate (R00772, EC 5.3.1.8). Catalysed by mannose-6-phosphate isomerase: manA (BRE_405).
(2) D-Mannose 6-phosphate <=> D-Mannose 1-phosphate (R01818, EC 5.4.2.8). Catalysed by phosphomannomutase: cpsG (BRE_846).
(3) D-Mannose 1-phosphate <=> GDP-mannose. Reaction R00885. No gene is listed for this step.

## Further reactions
3-Oxohexanoyl-CoA <=> Butanoyl-CoA + Acetyl-CoA. Acetyl-CoA + Butanoyl-CoA <=> CoA + 3-Oxohexanoyl-CoA (R01177, EC 2.3.1.9). Catalysed by acetyl-CoA C-acetyltransferase: fadA.
D-Erythrose 4-phosphate + Glycerone phosphate <=> Sedoheptulose 1,7-bisphosphate. Sedoheptulose 1,7-bisphosphate <=> Glycerone phosphate + D-Erythrose 4-phosphate (R01829, EC 4.1.2.13). Catalysed by fructose-bisphosphate aldolase, class II: fba.
5'-Methylthioadenosine <=> 5-Methylthio-D-ribose. 5'-Methylthioadenosine + H2O <=> Adenine + 5-Methylthio-D-ribose (R01401, EC 3.2.2.9). Catalysed by adenosylhomocysteine nucleosidase: pfs-1.
5'-Methylthioadenosine <=> S-Methyl-5-thio-D-ribose 1-phosphate. 5'-Methylthioadenosine + Orthophosphate <=> Adenine + S-Methyl-5-thio-D-ribose 1-phosphate (R01402, EC 2.4.2.28). Catalysed by purine-nucleoside/S-methyl-5'-thioadenosine phosphorylase / adenosine deaminase: BRE_474.
1-(5'-Phosphoribosyl)-5-amino-4-(N-succinocarboxamide)-imidazole <=> 1-(5'-Phosphoribosyl)-5-amino-4-imidazolecarboxamide. 1-(5'-Phosphoribosyl)-5-amino-4-(N-succinocarboxamide)-imidazole <=> Fumarate + 1-(5'-Phosphoribosyl)-5-amino-4-imidazolecarboxamide (R04559, EC 4.3.2.2). Catalysed by adenylosuccinate lyase: purB.
L-Glutamate <=> L-Glutamyl-tRNA(Glu). tRNA(Glu) + L-Glutamate + ATP <=> L-Glutamyl-tRNA(Glu) + Diphosphate + AMP (R05578, EC 6.1.1.17). Catalysed by glutamyl-tRNA synthetase: gltX (BRE_371).
2-Phosphoglycolate <=> Glycolate. 2-Phosphoglycolate + H2O <=> Glycolate + Orthophosphate (R01334, EC 3.1.3.18). Catalysed by phosphoglycolate phosphatase: gph (BRE_682).
Guanosine <=> alpha-D-Ribose 1-phosphate. Guanosine + Orthophosphate <=> Guanine + alpha-D-Ribose 1-phosphate (R02147, EC 2.4.2.1). Catalysed by purine-nucleoside/S-methyl-5'-thioadenosine phosphorylase / adenosine deaminase: BRE_474.
N-Succinyl-LL-2,6-diaminoheptanedioate <=> LL-2,6-Diaminoheptanedioate. N-Succinyl-LL-2,6-diaminoheptanedioate + H2O <=> Succinate + LL-2,6-Diaminoheptanedioate (R02734, EC 3.5.1.18). Catalysed by succinyl-diaminopimelate desuccinylase: BRE_576.
Nicotinate D-ribonucleotide <=> Deamino-NAD+. ATP + Nicotinate D-ribonucleotide <=> Diphosphate + Deamino-NAD+ (R03005, EC 2.7.7.18). Catalysed by nicotinate-nucleotide adenylyltransferase: nadD (BRE_790).
Deamino-NAD+ <=> NAD+. ATP + Deamino-NAD+ + L-Glutamine + H2O <=> AMP + Diphosphate + NAD+ + L-Glutamate (R00257, EC 6.3.5.1). Catalysed by NAD+ synthase (glutamine-hydrolysing): BRE_525.
Anthraniloyl-CoA <=> 2-Methylquinolin-4-ol. Anthraniloyl-CoA + 2 Malonyl-CoA <=> 2-Methylquinolin-4-ol + 3 CO2 + 3 CoA (R12049, EC 2.3.1.-). Catalysed by acyl carrier protein: BRE_709.
Adenosine <=> Inosine. Adenosine + H2O <=> Inosine + Ammonia (R01560, EC 3.5.4.4). Catalysed by purine-nucleoside/S-methyl-5'-thioadenosine phosphorylase / adenosine deaminase: BRE_474.
Inosine <=> Hypoxanthine. Inosine + Orthophosphate <=> Hypoxanthine + alpha-D-Ribose 1-phosphate (R01863, EC 2.4.2.1). Catalysed by purine-nucleoside/S-methyl-5'-thioadenosine phosphorylase / adenosine deaminase: BRE_474.
Thiamin monophosphate <=> Thiamine. Thiamin monophosphate + H2O <=> Thiamine + Orthophosphate (R02135, EC 3.1.3.100). Catalysed by ribosome biogenesis GTPase / thiamine phosphate phosphatase: BRE_101.
UDP-N-acetyl-alpha-D-glucosamine <=> UDP-N-acetyl-3-(1-carboxyvinyl)-D-glucosamine. Phosphoenolpyruvate + UDP-N-acetyl-alpha-D-glucosamine <=> UDP-N-acetyl-3-(1-carboxyvinyl)-D-glucosamine + Orthophosphate (R00660, EC 2.5.1.7). Catalysed by UDP-N-acetylglucosamine 1-carboxyvinyltransferase: murA (BRE_479).
UDP-N-acetyl-3-(1-carboxyvinyl)-D-glucosamine <=> UDP-N-acetylmuramate. UDP-N-acetylmuramate + NAD+ <=> UDP-N-acetyl-3-(1-carboxyvinyl)-D-glucosamine + NADH + H+ (R03191, EC 1.3.1.98). Catalysed by UDP-N-acetylmuramate dehydrogenase: murB (BRE_602).
UDP-N-acetyl-3-(1-carboxyvinyl)-D-glucosamine <=> UDP-N-acetylmuramate. UDP-N-acetylmuramate + NADP+ <=> UDP-N-acetyl-3-(1-carboxyvinyl)-D-glucosamine + NADPH + H+ (R03192, EC 1.3.1.98). Catalysed by UDP-N-acetylmuramate dehydrogenase: murB.
Carbamoyl phosphate <=> L-Citrulline. Carbamoyl phosphate + L-Ornithine <=> Orthophosphate + L-Citrulline (R01398, EC 2.1.3.3). Catalysed by ornithine carbamoyltransferase: arcB (BRE_853).
sn-Glycerol 3-phosphate <=> 1-Acyl-sn-glycerol 3-phosphate. sn-Glycerol 3-phosphate + Acyl-CoA <=> 1-Acyl-sn-glycerol 3-phosphate + CoA (R00851, EC 2.3.1.15). Catalysed by glycerol-3-phosphate O-acyltransferase: BRE_332.
1-Acyl-sn-glycerol 3-phosphate <=> Phosphatidate. Phosphatidate + CoA <=> 1-Acyl-sn-glycerol 3-phosphate + Acyl-CoA (R02241, EC 2.3.1.51). Catalysed by 1-acyl-sn-glycerol-3-phosphate acyltransferase: plsC (BRE_41).
Phosphatidate <=> CDP-diacylglycerol. CTP + Phosphatidate <=> Diphosphate + CDP-diacylglycerol (R01799, EC 2.7.7.41). Catalysed by phosphatidate cytidylyltransferase: cdsA (BRE_121).
D-Glucose 1-phosphate <=> D-Glucose 6-phosphate (R08639, EC 5.4.2.2). Catalysed by phosphoglucomutase: femD.
UDP-glucuronate <=> UDP-D-galacturonate (R01385, EC 5.1.3.6). Catalysed by UDP-glucuronate 4-epimerase: BRE_445.
Hexadecanoic acid <=> Palmitoyl-CoA. ATP + Hexadecanoic acid + CoA <=> AMP + Palmitoyl-CoA + Diphosphate (R01280, EC 6.2.1.3). Catalysed by long-chain-fatty-acid---CoA ligase: BRE_140, BRE_597.
D-Ribose 5-phosphate <=> 5-Phospho-alpha-D-ribose 1-diphosphate. ATP + D-Ribose 5-phosphate <=> AMP + 5-Phospho-alpha-D-ribose 1-diphosphate (R01049, EC 2.7.6.1). Catalysed by ribose-phosphate pyrophosphokinase: prs (BRE_549).
CoA <=> Acyl-carrier protein. CoA + Apo-[acyl-carrier protein] <=> Adenosine 3',5'-bisphosphate + Acyl-carrier protein (R01625, EC 2.7.8.7). Catalysed by holo-[acyl-carrier protein] synthase: BRE_15.
Propanoyl-CoA <=> Propanoyl phosphate. Propanoyl-CoA + Orthophosphate <=> Propanoyl phosphate + CoA (R00921, EC 2.3.1.8). Catalysed by phosphate acetyltransferase: pta.
L-Glutamate <=> D-Glutamate (R00260, EC 5.1.1.3). Catalysed by glutamate racemase: murI (BRE_102).
Pyridoxine <=> Pyridoxine phosphate. ATP + Pyridoxine <=> ADP + Pyridoxine phosphate (R01909, EC 2.7.1.35). Catalysed by pyridoxine kinase: pdxK (BRE_775).
